Nitrotoluene degradation - Enterobacter lignolyticus G5
KEGG pathway kle00633
Organism: Enterobacter lignolyticus G5 (Prokaryotes > Bacteria > Enterobacteria > Pluralibacter)
Projected from a reference pathway through KEGG orthologs, so not all of it need apply to this organism.
Class: Metabolism > Xenobiotics biodegradation and metabolism

Reactions:
* Trinitrotoluene => 4-Hydroxylamino-2,6-dinitrotoluene. Trinitrotoluene + 2 NADPH + 2 H+ <=> 4-Hydroxylamino-2,6-dinitrotoluene + 2 NADP+ + H2O (R08014, EC 1.-.-.-). Catalysed by nitroreductase: AO703_07480; nitroreductase / dihydropteridine reductase: AO703_06125; N-ethylmaleimide reductase: AO703_08090, AO703_11290.
* 2,4-Diamino-6-nitrotoluene <=> 2,4-Diamino-6-hydroxylaminotoluene (R08034, EC 1.12.99.6). Catalysed by hydrogenase large subunit: AO703_09910; hydrogenase small subunit: AO703_09895.
* Trinitrotoluene => 4-Hydroxylamino-2,6-dinitrotoluene. Trinitrotoluene + 2 NADH + 2 H+ <=> 4-Hydroxylamino-2,6-dinitrotoluene + 2 NAD+ + H2O (R08017, EC 1.-.-.-). Catalysed by nitroreductase: AO703_07480; nitroreductase / dihydropteridine reductase: AO703_06125; N-ethylmaleimide reductase: AO703_08090, AO703_11290.
* Trinitrotoluene => 2-Hydroxylamino-4,6-dinitrotoluene. Trinitrotoluene + 2 NADH + 2 H+ <=> 2-Hydroxylamino-4,6-dinitrotoluene + 2 NAD+ + H2O (R08042, EC 1.-.-.-). Catalysed by nitroreductase: AO703_07480; nitroreductase / dihydropteridine reductase: AO703_06125; N-ethylmaleimide reductase: AO703_08090, AO703_11290.
